Pathway: Folate transport and metabolism - Streptococcus thermophilus LMG 18311
KEGG pathway stl04981
Organism: Streptococcus thermophilus LMG 18311 (Prokaryotes > Bacteria > Bacilli > Streptococcus)
Derived from the reference map by orthology, which does not show that the pathway is active here.
Class: Organismal Systems > Digestive system

Genes
stu1837: conserved hypothetical protein [K01934; EC 6.3.3.2]
folA (stu0579): dihydrofolate reductase [K00287; EC 1.5.1.3]
glyA (stu0755): serine hydroxymethyltransferase [K00600; EC 2.1.2.1]
thyA (stu0578): thymidylate synthase [K00560; EC 2.1.1.45]
mmuM (stu0584): homocysteine S-methyltransferase (S-methylmethionine) [K00547; EC 2.1.1.10]
